Alanine, aspartate and glutamate metabolism in an organism or community that the file does not name
Subsystem of bin88.mdl (vicru93/Community-scale-metabolic-modelling-in-AD), a genome-scale metabolic model of an organism or community that the file does not name. It holds 17 reactions and 26 genes.
The model file names no subsystems; reactions are grouped by the subsystem or pathway that their identifiers have in BiGG, VMH, KEGG or MetaCyc, so a group may be only a fragment of its pathway.

1. L-Aspartic acid:oxygen oxidoreductase (deaminating) (rxn00262_c0), EC 1.4.3.16, 1.4.3.2
   H2O + O2 + L-Aspartate => NH3 + H2O2 + Oxaloacetate  (cytosol)
   Genes: bin88.fa_assembly.RAST.CDS.1873 and bin88.fa_assembly.RAST.CDS.1873_mRNA

2. L-Aspartate:2-oxoglutarate aminotransferase (rxn00260_c0), EC 2.6.1.1
   2-Oxoglutarate + L-Aspartate <=> L-Glutamate + Oxaloacetate  (cytosol)
   Genes: bin88.fa_assembly.RAST.CDS.985 and bin88.fa_assembly.RAST.CDS.2959_mRNA and bin88.fa_assembly.RAST.CDS.985_mRNA and bin88.fa_assembly.RAST.CDS.2959

3. L-Alanine:2-oxoglutarate aminotransferase (rxn00191_c0), EC 2.6.1.2
   2-Oxoglutarate + L-Alanine <=> Pyruvate + L-Glutamate  (cytosol)
   Genes: bin88.fa_assembly.RAST.CDS.982_mRNA and bin88.fa_assembly.RAST.CDS.982

4. L-glutamine:D-fructose-6-phosphate isomerase (deaminating) (rxn00555_c0), EC 2.6.1.16
   L-Glutamine + D-fructose-6-phosphate <=> L-Glutamate + D-Glucosamine phosphate  (cytosol)
   Genes: bin88.fa_assembly.RAST.CDS.1830 and bin88.fa_assembly.RAST.CDS.1830_mRNA

5. L-Glutamate:NAD+ oxidoreductase (deaminating) (rxn00182_c0), EC 1.4.1.4, 1.4.1.3, 1.4.1.2
   H2O + NAD + L-Glutamate <=> NADH + NH3 + 2-Oxoglutarate + H+  (cytosol)
   Genes: bin88.fa_assembly.RAST.CDS.1840

6. L-Glutamate:NADP+ oxidoreductase (deaminating) (rxn00184_c0), EC 1.4.1.4, 1.4.1.3
   H2O + NADP + L-Glutamate <=> NADPH + NH3 + 2-Oxoglutarate + H+  (cytosol)
   Genes: bin88.fa_assembly.RAST.CDS.1840 or (bin88.fa_assembly.RAST.CDS.976 and bin88.fa_assembly.RAST.CDS.976_mRNA and bin88.fa_assembly.RAST.CDS.2290 and bin88.fa_assembly.RAST.CDS.2290_mRNA)

7. L-Glutamate:NADP+ oxidoreductase (transaminating) (rxn00085_c0), EC 1.4.1.13
   NADP + 2 L-Glutamate <=> NADPH + 2-Oxoglutarate + L-Glutamine + H+  (cytosol)
   Genes: bin88.fa_assembly.RAST.CDS.976 and bin88.fa_assembly.RAST.CDS.976_mRNA and bin88.fa_assembly.RAST.CDS.2290 and bin88.fa_assembly.RAST.CDS.2290_mRNA

8. L-aspartate:L-glutamine amido-ligase (AMP-forming) (rxn00416_c0), EC 6.3.5.4
   H2O + ATP + L-Aspartate + L-Glutamine => PPi + AMP + L-Glutamate + 2 H+ + L-Asparagine  (cytosol)
   Genes: bin88.fa_assembly.RAST.CDS.1416_mRNA and bin88.fa_assembly.RAST.CDS.1416

9. L-Glutamate:ammonia ligase (ADP-forming) (rxn00187_c0), EC 6.3.1.2
   ATP + NH3 + L-Glutamate => ADP + Phosphate + L-Glutamine + H+  (cytosol)
   Genes: bin88.fa_assembly.RAST.CDS.128_mRNA and bin88.fa_assembly.RAST.CDS.128

10. L-Glutamine amidohydrolase (rxn00189_c0), EC 6.3.5.4, 3.5.1.38, 3.5.1.2, 6.3.5.5
   H2O + L-Glutamine => NH3 + L-Glutamate  (cytosol)
   Genes: bin88.fa_assembly.RAST.CDS.993

11. (S)-1-pyrroline-5-carboxylate:NADP+ oxidoreductase (rxn00504_c0), EC 1.5.1.12
   2 H2O + NADP + 1-Pyrroline-5-carboxylate <=> NADPH + L-Glutamate + H+  (cytosol)
   Genes: bin88.fa_assembly.RAST.CDS.1722

12. Succinate-semialdehyde:NAD+ oxidoreductase (rxn00508_c0), EC 1.2.1.16, 1.2.1.24
   H2O + NAD + 4-Oxobutanoate => NADH + Succinate + 2 H+  (cytosol)
   Genes: bin88.fa_assembly.RAST.CDS.2527

13. Carbon-dioxide:ammonia ligase (ADP-forming,carbamate-phosphorylating) (rxn00113_c0), EC 6.3.4.16
   H2O + 2 ATP + CO2 + NH3 => 2 ADP + Phosphate + 3 H+ + Carbamoylphosphate  (cytosol)
   Genes: bin88.fa_assembly.RAST.CDS.2544_mRNA and bin88.fa_assembly.RAST.CDS.2544

14. L-Aspartate ammonia-lyase (rxn00347_c0), EC 3.5.1.38, 4.3.1.1
   L-Aspartate <=> NH3 + Fumarate  (cytosol)
   Genes: bin88.fa_assembly.RAST.CDS.1877 and bin88.fa_assembly.RAST.CDS.1877_mRNA

15. L-Alanine:glyoxylate aminotransferase (rxn00272_c0), EC 2.6.1.44
   L-Alanine + Glyoxalate => Pyruvate + Glycine  (cytosol)

16. L-Citrulline:L-aspartate ligase (AMP-forming) (rxn01434_c0), EC 6.3.4.5
   ATP + L-Aspartate + Citrulline => PPi + AMP + 2 H+ + L-Argininosuccinate  (cytosol)

17. 2-(Nomega-L-arginino)succinate arginine-lyase (fumarate-forming) (rxn00802_c0), EC 4.3.2.1
   L-Argininosuccinate => L-Arginine + Fumarate  (cytosol)

Genes: bin88.fa_assembly.RAST.CDS.1873, bin88.fa_assembly.RAST.CDS.1873_mRNA, bin88.fa_assembly.RAST.CDS.1416_mRNA, bin88.fa_assembly.RAST.CDS.1416, bin88.fa_assembly.RAST.CDS.982_mRNA, bin88.fa_assembly.RAST.CDS.982, bin88.fa_assembly.RAST.CDS.1830, bin88.fa_assembly.RAST.CDS.1830_mRNA, bin88.fa_assembly.RAST.CDS.1840, bin88.fa_assembly.RAST.CDS.2527, bin88.fa_assembly.RAST.CDS.128_mRNA, bin88.fa_assembly.RAST.CDS.128, bin88.fa_assembly.RAST.CDS.2544_mRNA, bin88.fa_assembly.RAST.CDS.2544, bin88.fa_assembly.RAST.CDS.993, bin88.fa_assembly.RAST.CDS.976, bin88.fa_assembly.RAST.CDS.976_mRNA, bin88.fa_assembly.RAST.CDS.2290, bin88.fa_assembly.RAST.CDS.2290_mRNA, bin88.fa_assembly.RAST.CDS.985, bin88.fa_assembly.RAST.CDS.2959_mRNA, bin88.fa_assembly.RAST.CDS.985_mRNA, bin88.fa_assembly.RAST.CDS.2959, bin88.fa_assembly.RAST.CDS.1877, bin88.fa_assembly.RAST.CDS.1877_mRNA, bin88.fa_assembly.RAST.CDS.1722